One subsystem of model_spneumoniaeR6 (BioSystemsUM/biomeneco), a genome-scale metabolic model of an organism or community that the file does not name: 4 reactions and 3 genes.

1. Hexadecanoyl-[acp]+Malonyl-[acyl-carrierprotein]=>3-Oxostearoyl-[acp]+Acyl-carrierprotein+CO2, EC 2.3.1.179, 2.3.1.199, 2.3.1.41
   Hexadecanoyl-[acp] + Malonyl-[acyl-carrier protein] → Acyl-carrier protein + CO2 + 3-Oxostearoyl-[acp]  (inlasmic)
   Genes: fabF

2. 3-Oxostearoyl-[acp]+NADPH+H+<=>3-Hydroxyoctadecanoyl-[acp]+NADP+, EC 1.1.1.100
   H+ + NADPH + 3-Oxostearoyl-[acp] ⇌ NADP+ + 3-Hydroxyoctadecanoyl-[acp]  (inlasmic)
   Genes: spr0710 or fabG or fabG

3. 3-Hydroxyoctadecanoyl-[acp]<=>(2E)-Octadecenoyl-[acp]+H2O, EC 4.2.1.134
   3-Hydroxyoctadecanoyl-[acp] ⇌ H2O + (2E)-Octadecenoyl-[acp]  (inlasmic)

4. (2E)-Octadecenoyl-[acp]+NADH+H+<=>Octadecanoyl-[acyl-carrierprotein]+NAD+, EC 1.3.1.93
   NADH + (2E)-Octadecenoyl-[acp] + H+ ⇌ Octadecanoyl-[acyl-carrier protein] + NAD+  (inlasmic)

Genes: spr0710, fabG, fabF

Subsystem: Biosynthesis of unsaturated fatty acids